One subsystem of AGORA2 Salmonella enterica subsp enterica serovar Enteritidis str CDC 2010K 1791, a genome-scale metabolic model of Salmonella enterica subsp enterica serovar Enteritidis str CDC 2010K 1791, version 2.01: 31 reactions and 33 genes.

1. acyl-CoA dehydrogenase (Isobutiryl-CoA), EC 1.3.8.1
   2 isobutyryl-CoA(4-) + O2 -> 2 2-Methylprop-2-enoyl-CoA + 2 H2O  (cytosol)
   Genes: SEEE1791_RS45770

2. 2-Methylpropanoyl-coa[c]:(acceptor) 2,3-oxidoreductase, EC 1.3.8.1, 1.3.8.7, 1.3.99.12
   FAD + isobutyryl-CoA(4-) <-> 2-Methylprop-2-enoyl-CoA + FADH2  (cytosol)
   Genes: SEEE1791_RS40575

3. dihydroxy-acid dehydratase (2,3-dihydroxy-3-methylbutanoate), EC 4.2.1.9
   (R)-2,3-Dihydroxy-3-methylbutanoate -> 3-methyl-2-oxobutanoate + H2O  (cytosol)
   Genes: 886728.3.42.peg or 886728.3.956.peg

4. 3-methyl-2-oxobutanoate synthase, EC 2.3.3.13, 4.1.3.12
   3-Carboxy-3-hydroxy-4-methylpentanoate + CoA + H+ <-> 3-methyl-2-oxobutanoate + Acetyl-CoA + H2O  (cytosol)
   Genes: 886728.3.721.peg

5. Valine Transaminase, EC 2.6.1.42, 2.6.1.6
   2-Oxoglutarate + L-valine <-> 3-methyl-2-oxobutanoate + L-glutamate  (cytosol)
   Genes: 886728.3.41_18.peg

6. Valine-pyruvate aminotransferase, reversible, EC 2.6.1.66
   Pyruvate + L-valine <-> 3-methyl-2-oxobutanoate + L-alanine  (cytosol)
   Genes: 886728.3.1105.peg

7. Isoleucine Transaminase, EC 2.6.1.42
   2-Oxoglutarate + L-isoleucine <-> 3-methyl-2-oxopentanoate + L-glutamate  (cytosol)
   Genes: 886728.3.41_18.peg

8. 2-oxoisovalerate dehydrogenase (acylating; 3-methyl-2-oxopentanoate), EC 1.2.1.25
   3-methyl-2-oxopentanoate + CoA + NAD+ -> 2-methylbutanoyl-CoA(4-) + CO2 + NADH  (cytosol)

9. (S)-2-methylbutanoyl-coa[c]:acceptor 2,3-oxidoreductase, EC 1.3.8.1, 1.3.8.7, 1.3.99.12
   2-methylbutanoyl-CoA(4-) + FAD <-> 2-methylcrotonoyl-CoA(4-) + FADH2  (cytosol)
   Genes: SEEE1791_RS40575

10. (S)-2-methylbutanoyl-CoA:oxygen 2,3-oxidoreductase, EC 1.3.8.1
   2 2-methylbutanoyl-CoA(4-) + O2 -> 2 2-methylcrotonoyl-CoA(4-) + 2 H2O  (cytosol)
   Genes: SEEE1791_RS45770

11. Leucine Transaminase, EC 2.6.1.42, 2.6.1.6, 2.6.1.67
   2-Oxoglutarate + L-leucine <-> 4-methyl-2-oxopentanoate + L-glutamate  (cytosol)
   Genes: 886728.3.41_18.peg

12. 2-oxoisovalerate dehydrogenase (acylating; 4-methyl-2-oxopentaoate), EC 1.2.1.25
   4-methyl-2-oxopentanoate + CoA + NAD+ <-> CO2 + Isovaleryl-CoA + NADH  (cytosol)

13. 3 hydroxyisobutyrate dehydrogenase, EC 1.1.1.31
   3-hydroxy-2-methylpropanoate + NAD+ -> 2-methyl-3-oxopropanoate + H+ + NADH  (cytosol)
   Genes: SEEE1791_RS24565 or SEEE1791_RS32650

14. (2R,3S)-3-methylmalate:NAD+ oxidoreductase
   D-erythro-3-Methylmalate + NAD+ -> 2-Oxobutanoate + CO2 + NADH  (cytosol)
   Genes: 886728.3.720.peg

15. (S)-2-Aceto-2-hydroxybutanoate pyruvate-lyase (carboxylating), EC 2.2.1.6
   2-Oxobutanoate + Hydroxy ethyl Thiamin diphosphate <-> (S)-2-Aceto-2-hydroxybutanoate + Thiamine diphosphate  (cytosol)
   Genes: 886728.3.39_6.peg or 886728.3.3978_6.peg or 886728.3.3979_7.peg or 886728.3.40_7.peg or 886728.3.723_6.peg or 886728.3.724_7.peg

16. (S)-2-Aceto-2-hydroxybutanoate isomerase, EC 1.1.1.86, 5.4.99.3
   (S)-2-Aceto-2-hydroxybutanoate <-> (R)-3-Hydroxy-3-methyl-2-oxopentanoate  (cytosol)
   Genes: SEEE1791_RS24220

17. (R)-2,3-Dihydroxy-3-methylpentanoate:NADP+ oxidoreductase, EC 1.1.1.86
   (R)-2,3-Dihydroxy-3-methylpentanoate + NADP+ <-> (R)-3-Hydroxy-3-methyl-2-oxopentanoate + H+ + NADPH  (cytosol)
   Genes: SEEE1791_RS24220

18. ketol-acid reductoisomerase (2-Acetolactate), EC 1.1.1.86
   (S)-2-Aceto-2-hydroxybutanoate + H+ + NADPH <-> (R)-2,3-Dihydroxy-3-methylpentanoate + NADP+  (cytosol)
   Genes: 886728.3.47.peg

19. Dihydroxy-acid dehydratase (2,3-dihydroxy-3-methylpentanoate), EC 4.2.1.9
   (R)-2,3-Dihydroxy-3-methylpentanoate -> 3-methyl-2-oxopentanoate + H2O  (cytosol)
   Genes: 886728.3.42.peg or 886728.3.956.peg

20. pyruvatethiamin diphosphate acetaldehydetransferase, EC 2.2.1.6
   H+ + Pyruvate + Thiamine diphosphate -> CO2 + Hydroxy ethyl Thiamin diphosphate  (cytosol)
   Genes: SEEE1791_RS32760 or ((SEEE1791_RS24180 or SEEE1791_RS42440 or SEEE1791_RS27315) and (SEEE1791_RS42445 or SEEE1791_RS24185 or SEEE1791_RS27320)) or SEEE1791_RS27505

21. 2-Acetolactate pyruvate-lyase (carboxylating), EC 2.2.1.6
   (S)-2-Acetolactate + Thiamine diphosphate <-> Hydroxy ethyl Thiamin diphosphate + Pyruvate  (cytosol)
   Genes: 886728.3.39_6.peg or 886728.3.3978_6.peg or 886728.3.3979_7.peg or 886728.3.40_7.peg or 886728.3.723_6.peg or 886728.3.724_7.peg

22. Lipoamide synthase, EC 1.2.4.1
   S-Acetyldihydrolipoamide + Thiamine diphosphate -> Hydroxy ethyl Thiamin diphosphate + lipoamide  (cytosol)
   Genes: SEEE1791_RS27505

23. 3-isopropylmalate dehydrogenase (EC 1.1.1.85)
   3-Carboxy-2-hydroxy-4-methylpentanoate + NAD+ <-> 3-Carboxy-4-methyl-2-oxopentanoate + H+ + NADH  (cytosol)
   Genes: 886728.3.720.peg

24. 2-Oxo-4-methyl-3-carboxypentanoate decarboxylation, EC 1.1.1.85
   3-Carboxy-4-methyl-2-oxopentanoate + H+ -> 4-methyl-2-oxopentanoate + CO2  (cytosol)

25. 3-isopropylmalate dehydratase, EC 4.2.1.33
   3-Carboxy-2-hydroxy-4-methylpentanoate <-> 2-Isopropylmaleate + H2O  (cytosol)
   Genes: 886728.3.4663_16.peg or 886728.3.4664_15.peg or 886728.3.718_16.peg or 886728.3.719_15.peg

26. 2-isopropylmalate hydratase, EC 4.2.1.33
   2-Isopropylmaleate + H2O <-> 3-Carboxy-3-hydroxy-4-methylpentanoate  (cytosol)
   Genes: 886728.3.4663_16.peg or 886728.3.4664_15.peg or 886728.3.718_16.peg or 886728.3.719_15.peg

27. ketol-acid reductoisomerase (2,3-dihydroxy-3-methylbutanoate), EC 1.1.1.86
   (R)-2,3-Dihydroxy-3-methylbutanoate + NADP+ <-> (S)-2-Acetolactate + H+ + NADPH  (cytosol)
   Genes: 886728.3.47.peg

28. (S)-2-Acetolactate isomerase, EC 5.4.99.3, 1.1.1.86
   (S)-2-Acetolactate <-> 2-Oxo-3-hydroxyisovalerate  (cytosol)
   Genes: 886728.3.47.peg

29. ketol-acid reductoisomerase (2,3-dihydroxy-3-methylbutanoate), EC 1.1.1.86
   (R)-2,3-Dihydroxy-3-methylbutanoate + NADP+ <-> 2-Oxo-3-hydroxyisovalerate + H+ + NADPH  (cytosol)
   Genes: 886728.3.47.peg

30. 2-Methylacetyl-CoA thiolase, EC 2.3.1.16
   2-methylacetoacetyl-CoA(4-) + CoA -> Acetyl-CoA + Propanoyl-CoA  (cytosol)
   Genes: SEEE1791_RS32655 or SEEE1791_RS24560

31. methylmalonate-semialdehyde dehydrogenase (propanol), EC 1.2.1.27
   CoA + NAD+ + Propanal -> H+ + NADH + Propanoyl-CoA  (cytosol)
   Genes: SEEE1791_RS39125

Genes: SEEE1791_RS24220, SEEE1791_RS40575, 886728.3.721.peg, 886728.3.39_6.peg, 886728.3.3978_6.peg, 886728.3.3979_7.peg, 886728.3.40_7.peg, 886728.3.723_6.peg, 886728.3.724_7.peg, SEEE1791_RS32760, SEEE1791_RS24180, SEEE1791_RS42440, SEEE1791_RS27315, SEEE1791_RS42445, SEEE1791_RS24185, SEEE1791_RS27320, SEEE1791_RS27505, SEEE1791_RS45770, 886728.3.47.peg, 886728.3.42.peg, 886728.3.956.peg, SEEE1791_RS24565, SEEE1791_RS32650, 886728.3.41_18.peg, 886728.3.720.peg, 886728.3.4663_16.peg, 886728.3.4664_15.peg, 886728.3.718_16.peg, 886728.3.719_15.peg, SEEE1791_RS32655, SEEE1791_RS24560, SEEE1791_RS39125, 886728.3.1105.peg

Subsystem: Valine, leucine, and isoleucine metabolism